Lactobacillus plantarum strain Nizo2484 (Tjmoutinho/Lactobacillus): Taurine and hypotaurine metabolism
Organism: Lactiplantibacillus plantarum
3 reactions and 7 genes.
The model file names no subsystems; reactions are grouped by the subsystem or pathway that their identifiers have in BiGG, VMH, KEGG or MetaCyc, so a group may be only a fragment of its pathway.

- ATP + Acetate <=> ADP + Acetylphosphate in the cytosol. ATP:acetate phosphotransferase (EC 2.7.2.1, 2.7.2.15), encoded by 1590_._203_._peg_._1057 or 1590_._203_._peg_._2401 or 1590_._203_._peg_._2570.
- Phosphate + Acetyl-CoA <=> CoA + Acetylphosphate in the cytosol. acetyl-CoA:phosphate acetyltransferase (EC 2.3.1.8), encoded by 1590_._203_._peg_._2184.
- L-Arginine + Taurine <=> Ornithine + Taurocyamine in the cytosol. L-arginine:taurine amidinotransferase (EC 2.1.4.1), encoded by 1590_._203_._peg_._1549 or 1590_._203_._peg_._1613 or 1590_._203_._peg_._3120.

Genes: 1590_._203_._peg_._1057, 1590_._203_._peg_._2401, 1590_._203_._peg_._2570, 1590_._203_._peg_._1549, 1590_._203_._peg_._1613, 1590_._203_._peg_._3120, 1590_._203_._peg_._2184